Phenylpropanoid biosynthesis in Escherichia coli 174900
Subsystem of AGORA2 Escherichia coli 174900, a genome-scale metabolic model of Escherichia coli 174900, version 2.01. It holds 4 reactions and 2 genes.

reaction | equation | compartment | EC | gene rule | PMID
CALDHOR: Coniferyl aldehyde:NADP oxidoreductase | Coniferaldehyde + H2O + NADP+ <=> Ferulate + 2 H+ + NADPH | cytosol | - | WP_000173200.1 or EC174900_RS07740 | -
CALDOR: Coniferyl aldehyde:NAD oxidoreductase | Coniferaldehyde + H2O + NAD+ <=> Ferulate + 2 H+ + NADH | cytosol | - | EC174900_RS07740 or WP_000173200.1 | -
SALDOR: sinapoyl aldehyde:NADP oxidoreductase | H2O + NADP+ + Sinapaldehyde <=> 2 H+ + NADPH + Sinapate | cytosol | - | WP_000173200.1 or EC174900_RS07740 | -
SPLALDOR: sinapoyl aldehyde:NAD oxidoreductase | H2O + NAD+ + Sinapaldehyde <=> 2 H+ + NADH + Sinapate | cytosol | - | WP_000173200.1 or EC174900_RS07740 | -